iCN718 strain model 470.1822: genome-scale metabolic model of Acinetobacter baumannii strain 470.1822
A strain model derived from iCN718 by gene presence; gene names are those of the reference strain.

The model has 1012 reactions, 888 metabolites and 694 genes. Metabolites by compartment: cytosol 767, extracellular space 119, periplasm 1, endoplasmic reticulum 1.

Subsystems (reactions, genes):
- Extracellular exchange: 119, 0
- Reactions with no subsystem: 67, 29
- Purine metabolism: 41, 26
- Pyrimidine metabolism: 27, 15
- Phenylalanine, tyrosine and tryptophan biosynthesis: 25, 27
- Glycerophospholipid metabolism: 24, 29
- Glycine, serine and threonine metabolism: 20, 36
- Urea cycle and metabolism of amino groups: 20, 25
- Porphyrin and chlorophyll metabolism: 20, 13
- Pyruvate metabolism: 19, 28
- Arginine and proline metabolism: 18, 13
- Histidine metabolism: 18, 28
- Nicotinate and nicotinamide metabolism: 18, 16
- Glycolysis/ Gluconeogenesis: 17, 30
- Tyrosine metabolism: 17, 38
- Ubiquinone biosynthesis: 16, 8
- Butanoate metabolism: 15, 40
- Valine, leucine and isoleucine biosynthesis: 14, 15
- Purine metabolism (De novo): 14, 15
- Valine, leucine and isoleucine degradation: 14, 27
- Folate biosynthesis: 14, 16
- Nitrogen metabolism: 13, 15
- Lipopolysaccharide biosynthesis: 13, 13
- Cysteine metabolism: 12, 10
- TCA cycle: 11, 17
- Pentose phosphate pathway: 11, 11
- Methionine metabolism: 11, 11
- Lysine biosynthesis: 11, 14
- Phenylalanine metabolism: 11, 27
- Tryptophan metabolism: 11, 18
- Peptidoglycan biosynthesis: 11, 9
- Vitamin B6 metabolism: 11, 7
- Pantothenate and CoA biosynthesis: 11, 10
- Aminosugars metabolism: 10, 8
- Propanoate metabolism: 10, 23
- Biosynthesis of steroids: 10, 7
- Riboflavin metabolism: 10, 8
- Glyoxylate and dicarboxylate metabolism: 9, 10
- Fatty acid metabolism: 9, 15
- Thiamine metabolism: 9, 8
- One carbon pool by folate: 9, 7
- Pyrimidine metabolism (De novo): 8, 7
- Alanine and aspartate metabolism: 8, 10
- Intracellular demand: 8, 0
- Oxidative phosphorylation: 7, 30
- Glycerolipid metabolism: 7, 10
- Glutamate metabolism: 7, 13
- Selenoamino acid metabolism: 7, 8
- Fructose and mannose metabolism: 6, 15
- Sulfur metabolism: 6, 6
- Biotin metabolism: 6, 5
- Nucleotide sugars metabolism: 5, 1
- beta-Alanine metabolism: 5, 7
- Glutathione metabolism: 5, 8
- Lysine degradation: 5, 4
- Fatty acid biosynthesis: 4, 16
- Starch and sucrose metabolism: 3, 2
- Aminophosphonate metabolism: 3, 5
- FUM transport: 3, 3
- ALA transport: 3, 1
- ARG transport: 3, 1
- ASN transport: 3, 0
- GLN transport: 3, 0
- GLU transport: 3, 6
- GLY transport: 3, 0
- PRO transport: 3, 4
- Galactose metabolism: 2, 2
- D-Glutamine and D-glutamate metabolism: 2, 4
- D-Alanine metabolism: 2, 3
- Biomass and maintenance functions: 2, 0
- MAL transport: 2, 2
- SUCC transport: 2, 1
- ASP transport: 2, 5
- CYS transport: 2, 0
- HIS transport: 2, 4
- ILE transport: 2, 1
- LEU transport: 2, 1
- LYS transport: 2, 5
- MET transport: 2, 6
- PHE transport: 2, 4
- SER transport: 2, 0
- THR transport: 2, 0
- TYR transport: 2, 3
- VAL transport: 2, 1
- Cyanoamino acid metabolism: 2, 1
- Transport, Extracellular: 2, 2
- Pentose and glucuronate interconversions: 1, 1
- Ascorbate and aldarate metabolism: 1, 4
- Inositol metabolism: 1, 2
- Taurine and hypotaurine metabolism: 1, 1
- Coenzymes and prosthetic groups: 1, 2
- IMAL transport: 1, 0
- FRU transport: 1, 0
- GLC transport: 1, 0
- GLUC transport: 1, 0
- MLT transport: 1, 0
- MNT transport: 1, 0
- NAGA transport: 1, 0
- SUC transport: 1, 0
- TRE transport: 1, 0
- 2PG transport: 1, 0
- 3PG transport: 1, 0
- AKG transport: 1, 1
- CIT transport: 1, 0
- FORMATE transport: 1, 0
- ICIT transport: 1, 0
- GLYCOLATE transport: 1, 0
- NO3 transport: 1, 4
- PI transport: 1, 1
- SLF transport: 1, 4
- DALA transport: 1, 0
- DGLU transport: 1, 0
- TRP transport: 1, 3
- DSER transport: 1, 0
- ORN transport: 1, 1
- PTRC transport: 1, 0
- SPRMD transport: 1, 0
- UREA transport: 1, 0
- CHOLINE transport: 1, 4
- ADN transport: 1, 0
- CYTD transport: 1, 0
- DA transport: 1, 0
- DC transport: 1, 0
- DG transport: 1, 0
- DT transport: 1, 0
- DU transport: 1, 0
- GSN transport: 1, 0
- URI transport: 1, 0
- CT transport: 1, 2
- XAN transport: 1, 1
- URA transport: 1, 3
- TR transport: 1, 7
- ETHA transport: 1, 0
- BETAINE transport: 1, 1
- BZ transport: 1, 0
- Glycolysis/Gluconeogensis/Butanoate metabolism: 1, 0
- Fatty acid biosynthesis             (nonanoic acid; c9:0): 1, 8
- Fatty acid biosynthesis             (decanoic acid; c10:0): 1, 8
- Fatty acid biosynthesis         (undecanoic acid; c11:0): 1, 8
- Fatty acid biosynthesis         (dodecanoic acid; c12:0): 1, 8
- Fatty acid biosynthesis           (tridecanoic acid; c13:0): 1, 8
- Fatty acid biosynthesis       (tetradecanoic acid; c14:0): 1, 8
- Fatty acid biosynthesis     (pentadecanoic acid; c15:0): 1, 8
- Fatty acid biosynthesis     (pentadecenoic acid; c15:1): 1, 8
- Fatty acid biosynthesis      (hexadecanoic acid; c16:0): 1, 8
- Fatty acid biosynthesis      (hexadecenoic acid; c16:1): 1, 8
- Fatty acid biosynthesis     (heptadecanoic acid; c17:0): 1, 8
- Fatty acid biosynthesis     (heptadecenoic acid; c17:1): 1, 8
- Fatty acid biosynthesis      (octadecanoic acid; c18:0): 1, 8
- Fatty acid biosynthesis      (octadecenoic acid; c18:1): 1, 8
- Fatty acid biosynthesis     (nonadecanoic acid; c19:0): 1, 8
- Fatty acid biosynthesis     (nonadecenoic acid; c19:1): 1, 8
- Fatty acid biosynthesis          (eicosanoic acid; c20:0): 1, 8
- Fatty acid metabolism           (decanoic acid; c10:0): 1, 21
- Fatty acid metabolism           (dodecanoic acid; c12:0): 1, 21
- Fatty acid metabolism        (tetradecanoic acid; c14:0): 1, 21
- Fatty acid metabolism      (pentadecanoic acid; c15:0): 1, 21
- Fatty acid metabolism       (hexadecanoic acid; c16:0): 1, 21
- Fatty acid metabolism       (hexadecenoic acid; c16:1): 1, 21
- Fatty acid metabolism       (heptadecanoic acid; c17:0): 1, 21
- Fatty acid metabolism       (heptadecenoic acid; c17:1): 1, 21
- Fatty acid metabolism        (octadecanoic acid; c18:0): 1, 21
- Fatty acid metabolism        (octadecenoic acid; c18:1): 1, 21
- Intracellular source/sink: 1, 0

Biomass reaction BIOMASS__3: 46 ATP C10H12N5O13P3 + 0.03 Cav c + 0.02 Lipids c + 0.005 Lps c + 0.027 Peptido + 0.04 Phospholipid c + 0.6 protein + 0.19 RNA c => 46 ADP C10H12N5O10P2 + Biomass: total + 46 Phosphate